A KEGG organism pathway
Organism: Rhodococcus sp. NyZ502 (Prokaryotes > Bacteria > Actinomycetota > Rhodococcus)
The steps and any description are KEGG's general ones. This genome's genes are matched to them by orthology.
Only part of this genome's gene assignments is listed here.

Reactions:
- beta-Alanine <=> 3-Oxopropanoate. beta-Alanine + 2-Oxoglutarate <=> 3-Oxopropanoate + L-Glutamate (R00908, EC 2.6.1.19). Catalysed by 4-aminobutyrate aminotransferase / (S)-3-amino-2-methylpropionate transaminase / 5-aminovalerate transaminase: gabT (ACBG85_03090), gabT (ACBG85_25310), gabT (ACBG85_26550).
- beta-Alanine => Pantothenate. ATP + (R)-Pantoate + beta-Alanine <=> AMP + Diphosphate + Pantothenate (R02473, EC 6.3.2.1). Catalysed by pantoate--beta-alanine ligase: panC (ACBG85_03540).
- L-Aspartate => beta-Alanine. L-Aspartate <=> beta-Alanine + CO2 (R00489, EC 4.1.1.11). Catalysed by aspartate 1-decarboxylase: panD (ACBG85_03545).

The pathway described above: beta-Alanine metabolism - Rhodococcus sp. NyZ502
KEGG pathway rhny00410
Class: Metabolism > Metabolism of other amino acids
